One subsystem of AGORA2 Streptococcus mutans M2A, a genome-scale metabolic model of Streptococcus mutans M2A, version 2.01: 5 reactions and 13 genes.

- 3,4-Dihydroxymandelaldehyde + H+ + NADH <-> 3,4-Dihydroxyphenylethyleneglycol + NAD+ in the cytosol. 3, 4-Dihydroxyphenylethyleneglycol:NAD+ Oxidoreductase (EC 1.1.1.1), encoded by SMU74_RS01920 or SMU74_RS00895.
- NAD+ + Prephenate -> 3-(4-hydroxyphenyl)pyruvate + CO2 + NADH in the cytosol. prephenate dehydrogenase (EC 1.3.1.12), encoded by SMU74_RS06075 or WP_002283647.1.
- 2-Oxoglutarate + L-tyrosine <-> 3-(4-hydroxyphenyl)pyruvate + L-glutamate in the cytosol. Tyrosine Transaminase (EC 2.6.1.1, 2.6.1.5, 2.6.1.57, 2.6.1.9), encoded by (SMU74_RS04080 or WP_002288894.1 or SMU74_RS00720 or SMU74_RS01990) or SMU74_RS00860 or (SMU74_RS04240 and unknown gene).
- NADP+ + Prephenate -> 3-(4-hydroxyphenyl)pyruvate + CO2 + NADPH in the cytosol. PrephenateNADP+ oxidoreductase(decarboxylating) (EC 1.3.1.13), encoded by SMU74_RS06075 or WP_002283647.1.
- ATP + H+ + Protein tyrosine <-> Protein Tyrosine Phosphate + ADP in the cytosol. ATP:[protein]-L-tyrosine O-phosphotransferase (receptor-type), encoded by WP_002288185.1 or WP_002263236.1 or WP_002288128.1.

Genes: SMU74_RS01920, SMU74_RS00895, SMU74_RS06075, WP_002283647.1, WP_002288185.1, WP_002263236.1, WP_002288128.1, SMU74_RS04080, WP_002288894.1, SMU74_RS00720, SMU74_RS01990, SMU74_RS00860, SMU74_RS04240

Subsystem: Tyrosine metabolism